Path2Models BMID000000141303: Purine metabolism
Organism: Mycobacterium intracellulare MOTT-02
72 reactions and 60 genes.
The model assigns no subsystems; reactions are grouped by the KEGG pathway of their KEGG reaction, so a group may be only a fragment of its pathway. Arrows are two-way because the pipeline did not curate directions.

1. ATP:pyruvate 2-O-phosphotransferase (MNXR4545_i), EC 2.7.1.40
   pyruvate + ATP ⇌ H(+) + ADP + phosphoenolpyruvate  (intracellular)
   Genes: OCO_30120 or OCO_17900

2. GTP:pyruvate 2-O-phosphotransferase (MNXR59149_i), EC 2.7.1.40
   H(+) + pyruvate + GTP ⇌ H(+) + GDP(2-) + phosphoenolpyruvate  (intracellular)
   Genes: OCO_30120 or OCO_17900

3. 2'-Deoxyguanosine 5'-diphosphate:oxidized-thioredoxin 2'-oxidoreductase (MNXR55888_i), EC 1.17.4.1
   thioredoxin + GDP(2-) ⇌ thioredoxin disulfide + H2O + dGDP  (intracellular)
   Genes: OCO_37380 or OCO_37460 or OCO_45920 or OCO_48500

4. ATP:dGMP phosphotransferase (MNXR55214_i), EC 2.7.4.12, 2.7.4.8
   dGDP + ADP ⇌ ATP + dGMP(2-)  (intracellular)
   Genes: OCO_32330

5. 2'-Deoxyguanosine 5'-triphosphate diphosphohydrolase (MNXR3894_i), EC 3.5.4.25, 3.6.1.-, 3.6.1.19, 3.6.1.23, 3.6.1.55, 3.6.1.56
   H2O + dGTP(3-) ⇌ H(+) + diphosphate(3-) + dGMP(2-)  (intracellular)
   Genes: OCO_10490 or OCO_16220

6. 5-phosphoribosylamine:diphosphate phospho-alpha-D-ribosyltransferase (glutamate-amidating) (MNXR55597_i), EC 2.4.2.14
   H2O + L-glutamine zwitterion + 5-phosphoribosyl diphosphate ⇌ diphosphate(3-) + 5-phosphonato-D-ribosylaminium(1-) + L-glutamate  (intracellular)
   Genes: OCO_06540

7. Xanthosine-5'-phosphate:L-glutamine amido-ligase (AMP-forming) (MNXR32727_i), EC 6.3.4.1, 6.3.5.2
   H2O + 5'-xanthylate(2-) + ATP + L-glutamine zwitterion ⇌ 2 H(+) + diphosphate(3-) + GMP(3-) + AMP + L-glutamate  (intracellular)
   Genes: OCO_42140

8. 5'-Phosphoribosylformylglycinamide:L-glutamine amido-ligase (ADP-forming) (MNXR55855_i), EC 6.3.5.3
   H2O + ATP + L-glutamine zwitterion + N(2)-formyl-N(1)-(5-phospho-D-ribosyl)glycinamide(2-) ⇌ H(+) + 2-(Formamido)-N1-(5-prime-phosphoribosyl)acetamidine + ADP + L-glutamate + phosphate  (intracellular)
   Genes: OCO_06280 or OCO_06290 or OCO_06500

9. 2-(Formamido)-N1-(5-phosphoribosyl)acetamidine cyclo-ligase (ADP-forming) (MNXR55853_i), EC 6.3.3.1
   H(+) + ATP + 2-(Formamido)-N1-(5-prime-phosphoribosyl)acetamidine ⇌ H(+) + 5-amino-1-(5-phosphonato-D-ribosyl)imidazol-3-ium + ADP + phosphate  (intracellular)
   Genes: OCO_06550

10. 5-amino-1-(5-phospho-D-ribosyl)imidazole:carbon-dioxide ligase (ADP-forming) (MNXR590_i), EC 6.3.4.18
   2 H(+) + 5-carboxylatoamino-1-(5-O-phosphonato-D-ribosyl)imidazole(3-) + ADP + phosphate ⇌ ATP + 5-amino-1-(5-phosphonato-D-ribosyl)imidazol-3-ium + bicarbonate  (intracellular)
   Genes: OCO_41090

11. Xanthosine-5'-phosphate:ammonia ligase (AMP-forming) (MNXR2788_i), EC 6.3.4.1, 6.3.5.2
   2 H(+) + diphosphate(3-) + GMP(3-) + AMP ⇌ NH4(+) + 5'-xanthylate(2-) + ATP  (intracellular)
   Genes: OCO_42140

12. Deoxyadenosine aminohydrolase (MNXR1403_i), EC 3.5.4.17, 3.5.4.4
   H(+) + H2O + 2'-deoxyadenosine ⇌ NH4(+) + 2'-deoxyinosine  (intracellular)
   Genes: OCO_41600

13. Deoxyinosine:orthophosphate ribosyltransferase (MNXR4527_i), EC 2.4.2.1, 2.4.2.4
   hypoxanthine + 2-deoxy-alpha-D-ribose 1-phosphate(2-) ⇌ phosphate + 2'-deoxyinosine  (intracellular)
   Genes: OCO_41510

14. Adenosine aminohydrolase (MNXR466_i), EC 3.5.4.4
   H(+) + H2O + adenosine ⇌ NH4(+) + inosine  (intracellular)
   Genes: OCO_41600

15. inosine:phosphate alpha-D-ribosyltransferase (MNXR4526_i), EC 2.4.2.1, 2.4.2.15, 2.4.2.44
   hypoxanthine + alpha-D-ribose 1-phosphate(2-) ⇌ inosine + phosphate  (intracellular)
   Genes: OCO_41510

16. IMP:NAD+ oxidoreductase (MNXR3100_i), EC 1.1.1.205
   H(+) + NADH(2-) + 5'-xanthylate(2-) ⇌ IMP(2-) + H2O + NAD(+)  (intracellular)
   Genes: OCO_27030 or OCO_42210 or OCO_42220

17. IMP:L-aspartate ligase (GDP-forming) (MNXR54990_i), EC 6.3.4.4
   H(+) + IMP(2-) + L-aspartate(1-) + GTP ⇌ 2 H(+) + GDP(2-) + N(6)-(1,2-dicarboxylatoethyl)-AMP(4-) + phosphate  (intracellular)
   Genes: OCO_46880

18. N6-(1,2-dicarboxyethyl)AMP AMP-lyase (fumarate-forming) (MNXR514_i), EC 4.3.2.2
   AMP + fumarate(2-) ⇌ N(6)-(1,2-dicarboxylatoethyl)-AMP(4-)  (intracellular)
   Genes: OCO_06160

19. ATP:GMP phosphotransferase (MNXR55568_i), EC 2.7.4.8
   H(+) + GMP(3-) + ATP ⇌ GDP(2-) + ADP  (intracellular)
   Genes: OCO_32330

20. polyribonucleotide:phosphate guanylyltransferase (MNXR59154_i), EC 2.7.7.8
   A 3'-phosphopolynucleotide + phosphate ⇌ GDP(2-) + A 3'-phosphopolynucleotide  (intracellular)
   Genes: OCO_35020

21. polyribonucleotide:phosphate adenylyltransferase (MNXR59152_i), EC 2.7.7.8
   A 3'-phosphopolynucleotide + phosphate ⇌ A 3'-phosphopolynucleotide + ADP  (intracellular)
   Genes: OCO_35020

22. ATP:polynucleotide adenylyltransferase (MNXR59150_i), EC 2.7.7.19, 2.7.7.48, 2.7.7.6
   ATP + A 3'-phosphopolynucleotide ⇌ diphosphate(3-) + A 3'-phosphopolynucleotide  (intracellular)
   Genes: OCO_32320 or OCO_42870 or OCO_43950 or OCO_43960

23. GTP:RNA guanylyltransferase (DNA-directed) (MNXR59156_i), EC 2.7.7.48, 2.7.7.6
   A 3'-phosphopolynucleotide + GTP ⇌ diphosphate(3-) + A 3'-phosphopolynucleotide  (intracellular)
   Genes: OCO_32320 or OCO_42870 or OCO_43950 or OCO_43960

24. Deoxyadenosine 5'-triphosphate:DNA deoxynucleotidyltransferase (DNA-directed) (MNXR14582_i), EC 2.7.7.7
   diphosphate(3-) + DNA ⇌ dATP + DNA  (intracellular)
   Genes: OCO_00020 or OCO_03340 or OCO_03440 or OCO_04300 or OCO_18260 or OCO_22490 or OCO_29980 or OCO_30700

25. ATP:dADP phosphotransferase (MNXR55765_i), EC 2.7.4.6
   ATP + dADP ⇌ dATP + ADP  (intracellular)
   Genes: OCO_17900 or OCO_30120

26. dATP:pyruvate 2-O-phosphotransferase (MNXR59224_i), EC 2.7.1.40
   pyruvate + dATP ⇌ H(+) + dADP + phosphoenolpyruvate  (intracellular)
   Genes: OCO_30120 or OCO_17900

27. 2'-Deoxyadenosine 5'-diphosphate:oxidized-thioredoxin 2'-oxidoreductase (MNXR55886_i), EC 1.17.4.1
   thioredoxin + ADP ⇌ thioredoxin disulfide + H2O + dADP  (intracellular)
   Genes: OCO_37380 or OCO_37460 or OCO_45920 or OCO_48500

28. ATP:dAMP phosphotransferase (MNXR55198_i), EC 2.7.4.11, 2.7.4.3
   dADP + ADP ⇌ ATP + dAMP  (intracellular)
   Genes: OCO_43230

29. dGTP:pyruvate 2-O-phosphotransferase (MNXR59293_i), EC 2.7.1.40
   pyruvate + dGTP(3-) ⇌ H(+) + dGDP + phosphoenolpyruvate  (intracellular)
   Genes: OCO_30120 or OCO_17900

30. ATP:dGDP phosphotransferase (MNXR55762_i), EC 2.7.4.6
   H(+) + ATP + dGDP ⇌ dGTP(3-) + ADP  (intracellular)
   Genes: OCO_17900 or OCO_30120

31. Deoxyguanosine 5'-triphosphate:DNA deoxynucleotidyltransferase (DNA-directed) (MNXR14583_i), EC 2.7.7.7
   diphosphate(3-) + DNA ⇌ dGTP(3-) + DNA  (intracellular)
   Genes: OCO_00020 or OCO_03340 or OCO_03440 or OCO_04300 or OCO_18260 or OCO_22490 or OCO_29980 or OCO_30700

32. dGTP triphosphohydrolase (MNXR3905_i), EC 3.1.5.1
   H2O + dGTP(3-) ⇌ H(+) + triphosphate(4-) + 2'-deoxyguanosine  (intracellular)
   Genes: OCO_20260

33. Deoxyguanosine:orthophosphate ribosyltransferase (MNXR4525_i), EC 2.4.2.1, 2.4.2.4
   guanine + 2-deoxy-alpha-D-ribose 1-phosphate(2-) ⇌ 2'-deoxyguanosine + phosphate  (intracellular)
   Genes: OCO_41510

34. AMP:diphosphate phospho-D-ribosyltransferase (MNXR54984_i), EC 2.4.2.7, 2.4.2.8
   adenine + 5-phosphoribosyl diphosphate ⇌ diphosphate(3-) + AMP  (intracellular)
   Genes: OCO_33000

35. IMP:diphosphate phospho-D-ribosyltransferase (MNXR55640_i), EC 2.4.2.8
   hypoxanthine + 5-phosphoribosyl diphosphate ⇌ diphosphate(3-) + IMP(2-)  (intracellular)
   Genes: OCO_04440

36. Inosine 5'-triphosphate pyrophosphohydrolase (MNXR3904_i), EC 3.6.1.-, 3.6.1.19, 3.6.1.8
   H2O + ITP(3-) ⇌ H(+) + diphosphate(3-) + IMP(2-)  (intracellular)
   Genes: OCO_10490 or OCO_16220

37. IMP 1,2-hydrolase (decyclizing) (MNXR3099_i), EC 2.1.2.3, 3.5.4.10
   IMP(2-) + H2O ⇌ 5-formamido-1-(5-phospho-D-ribosyl)imidazole-4-carboxamide(2-)  (intracellular)
   Genes: OCO_09500

38. 10-Formyltetrahydrofolate:5'-phosphoribosyl-5-amino-4-imidazolecarboxamide formyltransferase (MNXR588_i), EC 2.1.2.3
   10-formyltetrahydrofolate(2-) + 5-amino-1-(5-phospho-D-ribosyl)imidazole-4-carboxamide(2-) ⇌ 5-formamido-1-(5-phospho-D-ribosyl)imidazole-4-carboxamide(2-) + (6S)-5,6,7,8-tetrahydrofolate  (intracellular)
   Genes: OCO_09500 or OCO_09490 or OCO_46860

39. 5-formaminoimidazole-4-carboxamide-1-beta-D-ribofuranosyl 5'-monophosphate synthetase (MNXR589_i), EC 6.3.4.-
   ATP + 5-amino-1-(5-phospho-D-ribosyl)imidazole-4-carboxamide(2-) + formate ⇌ 5-formamido-1-(5-phospho-D-ribosyl)imidazole-4-carboxamide(2-) + ADP + phosphate  (intracellular)
   Genes: OCO_09500

40. 10-Formyltetrahydrofolate:5'-phosphoribosylglycinamide formyltransferase (MNXR2551_i), EC 2.1.2.2
   H(+) + N(2)-formyl-N(1)-(5-phospho-D-ribosyl)glycinamide(2-) + (6S)-5,6,7,8-tetrahydrofolate ⇌ 10-formyltetrahydrofolate(2-) + N(1)-(5-phospho-D-ribosyl)glycinamide(1-)  (intracellular)
   Genes: OCO_09490 or OCO_46860 or OCO_09500

41. 5-Phospho-D-ribosylamine:glycine ligase (ADP-forming) (MNXR4421_i), EC 6.3.4.13
   H(+) + N(1)-(5-phospho-D-ribosyl)glycinamide(1-) + ADP + phosphate ⇌ glycine + ATP + 5-phosphonato-D-ribosylaminium(1-)  (intracellular)
   Genes: OCO_06110

42. 5'-Inosinate phosphoribohydrolase (MNXR56494_i), EC 3.2.2.12
   hypoxanthine + D-ribose 5-phosphate ⇌ IMP(2-) + H2O  (intracellular)
   Genes: OCO_04440

43. XMP:pyrophosphate phosphoribosyltransferase (MNXR56050_i), EC 2.4.2.22, 2.4.2.8
   9H-xanthine + 5-phosphoribosyl diphosphate ⇌ diphosphate(3-) + 5'-xanthylate(2-)  (intracellular)
   Genes: OCO_04440

44. GMP:diphosphate 5-phospho-alpha-D-ribosyltransferase (MNXR55611_i), EC 2.4.2.22, 2.4.2.7, 2.4.2.8
   guanine + 5-phosphoribosyl diphosphate ⇌ diphosphate(3-) + GMP(3-)  (intracellular)
   Genes: OCO_04440 or OCO_33000

45. GTP diphosphohydrolase (diphosphate-forming) (MNXR3897_i), EC 3.5.4.25, 3.6.1.19, 3.6.1.55, 3.6.1.8, 3.6.1.9
   H2O + GTP ⇌ H(+) + diphosphate(3-) + GMP(3-)  (intracellular)
   Genes: OCO_10490 or OCO_16220

46. ATP:sulfate adenylyltransferase (MNXR4764_i), EC 2.7.7.4
   H(+) + ATP + sulfate ⇌ diphosphate(3-) + adenosine 5'-phosphosulfate  (intracellular)
   Genes: OCO_12330 or OCO_15350 or OCO_15360

47. ATP:adenylylsulfate 3'-phosphotransferase (MNXR513_i), EC 2.7.1.25
   H(+) + 3'-phosphoadenosine-5'-phosphosulfate + ADP ⇌ adenosine 5'-phosphosulfate + ATP  (intracellular)
   Genes: OCO_12320 or OCO_15360 or OCO_20860 or OCO_23630

48. XTP pyrophosphohydrolase (MNXR3896_i), EC 3.6.1.-, 3.6.1.19
   H(+) + diphosphate(3-) + 5'-xanthylate(2-) ⇌ XTP(3-) + H2O  (intracellular)
   Genes: OCO_10490 or OCO_16220

49. 2'-Deoxyinosine-5'-triphosphate pyrophosphohydrolase (MNXR55792_i), EC 3.6.1.-, 3.6.1.19
   dITP + H2O ⇌ H(+) + diphosphate(3-) + dIMP  (intracellular)
   Genes: OCO_10490 or OCO_16220

50. 1-(5'-Phosphoribosyl)-5-amino-4-imidazolecarboxamide:pyrophosphate phosphoribosyltransferase (MNXR54985_i), EC 2.4.2.7
   5-phosphoribosyl diphosphate + 5-amino-4-imidazolecarboxyamide ⇌ diphosphate(3-) + 5-amino-1-(5-phospho-D-ribosyl)imidazole-4-carboxamide(2-)  (intracellular)
   Genes: OCO_33000

51. 1-(5'-Phosphoribosyl)-5-amino-4-(N-succinocarboxamide)-imidazole AMP-lyase (MNXR515_i), EC 4.3.2.2
   (2S)-2-[5-amino-1-(5-O-phosphonato-beta-D-ribosyl)imidazole-4-carboxamido]succinate ⇌ 5-amino-1-(5-phospho-D-ribosyl)imidazole-4-carboxamide(2-) + fumarate(2-)  (intracellular)
   Genes: OCO_06160

52. ATP:GDP phosphotransferase (MNXR55757_i), EC 2.7.4.6, 2.7.4.8
   H(+) + GTP + ADP ⇌ ATP + GDP(2-)  (intracellular)
   Genes: OCO_17900 or OCO_30120

53. urate,NADH:oxygen oxidoreductase (5-hydroxyisourate forming) (MNXR8992_i), EC 1.14.13.113
   H(+) + NADH(2-) + dioxygen + 7,9-dihydro-1H-purine-2,6,8(3H)-trione ⇌ 5-hydroxyisouric acid + H2O + NAD(+)  (intracellular)
   Genes: OCO_43190

54. Urate:oxygen oxidoreductase (MNXR7357_i), EC 1.7.3.3
   H2O + dioxygen + 7,9-dihydro-1H-purine-2,6,8(3H)-trione ⇌ 5-hydroxyisouric acid + hydrogen peroxide  (intracellular)
   Genes: OCO_43190

55. ATP:D-ribose-5-phosphate diphosphotransferase (MNXR55861_i), EC 2.7.6.1
   H(+) + AMP + 5-phosphoribosyl diphosphate ⇌ ATP + D-ribose 5-phosphate  (intracellular)
   Genes: OCO_10430

56. D-Ribose 1,5-phosphomutase (MNXR55844_i), EC 5.4.2.2, 5.4.2.7
   alpha-D-ribose 1-phosphate(2-) ⇌ D-ribose 5-phosphate  (intracellular)
   Genes: OCO_38030

57. ADP-ribose ribophosphohydrolase (MNXR54983_i), EC 3.6.1.-, 3.6.1.13, 3.6.1.21, 3.6.1.53
   H2O + ADP-D-ribose ⇌ 2 H(+) + AMP + D-ribose 5-phosphate  (intracellular)
   Genes: OCO_29130

58. 1-(5-Phosphoribosyl)-5-amino-4-carboxyimidazole:L-aspartate ligase (ADP-forming) (MNXR4425_i), EC 6.3.2.6
   H(+) + (2S)-2-[5-amino-1-(5-O-phosphonato-beta-D-ribosyl)imidazole-4-carboxamido]succinate + ADP + phosphate ⇌ ATP + L-aspartate(1-) + 5-amino-1-(5-phosphonato-D-ribosyl)imidazole-4-carboxylate  (intracellular)
   Genes: OCO_06200

59. 5-carboxyamino-1-(5-phospho-D-ribosyl)imidazole carboxymutase (MNXR591_i), EC 5.4.99.18
   5-amino-1-(5-phosphonato-D-ribosyl)imidazole-4-carboxylate ⇌ 5-carboxylatoamino-1-(5-O-phosphonato-D-ribosyl)imidazole(3-)  (intracellular)
   Genes: OCO_41080

60. ATP:ADP phosphatransferase (MNXR883_i), EC 2.4.2.12, 2.7.4.6, 3.6.4.10
   ATP + ADP ⇌ ATP + ADP  (intracellular)
   Genes: OCO_17900 or OCO_30120

61. ATP:AMP phosphotransferase (MNXR479_i), EC 2.7.4.3
   AMP + ATP ⇌ 2 ADP  (intracellular)
   Genes: OCO_43230

62. ATP:adenosine 5'-phosphotransferase (MNXR486_i), EC 2.7.1.20, 2.7.1.74
   H(+) + AMP + ADP ⇌ adenosine + ATP  (intracellular)
   Genes: OCO_22380

63. Adenosine:phosphate alpha-D-ribosyltransferase (MNXR4522_i), EC 2.4.2.1, 2.4.2.28
   adenosine + phosphate ⇌ adenine + alpha-D-ribose 1-phosphate(2-)  (intracellular)
   Genes: OCO_41510

64. Deoxyadenosine:orthophosphate ribosyltransferase (MNXR4523_i), EC 2.4.2.1, 2.4.2.4
   adenine + 2-deoxy-alpha-D-ribose 1-phosphate(2-) ⇌ 2'-deoxyadenosine + phosphate  (intracellular)
   Genes: OCO_41510

65. Adenosine ribohydrolase (MNXR56080_i), EC 3.2.2.1, 3.2.2.7, 3.2.2.8
   H2O + adenosine ⇌ adenine + beta-D-ribose  (intracellular)
   Genes: OCO_41510

66. Xanthosine:orthophosphate ribosyltransferase (MNXR4528_i), EC 2.4.2.-, 2.4.2.1
   9H-xanthine + alpha-D-ribose 1-phosphate(2-) ⇌ xanthosine + phosphate  (intracellular)
   Genes: OCO_41510

67. guanosine:phosphate alpha-D-ribosyltransferase (MNXR4524_i), EC 2.4.2.1, 2.4.2.15
   guanine + alpha-D-ribose 1-phosphate(2-) ⇌ guanosine + phosphate  (intracellular)
   Genes: OCO_41510

68. Adenosine 5'-monophosphate phosphohydrolase (MNXR3880_i), EC 3.1.3.1, 3.1.3.2, 3.1.3.31, 3.1.3.5, 3.1.3.6, 3.6.1.11, 3.6.1.5, 3.6.1.9
   adenosine + phosphate ⇌ AMP + H2O  (intracellular)
   Genes: OCO_22380

69. ATP:IDP phosphotransferase (MNXR55766_i), EC 2.7.4.6
   H(+) + ATP + IDP ⇌ ITP(3-) + ADP  (intracellular)
   Genes: OCO_17900

70. guanosine 3'-diphosphate 5'-triphosphate 5'-phosphohydrolase (MNXR55609_i), EC 3.6.1.11, 3.6.1.40
   2 H(+) + guanosine 3',5'-bis(diphosphate) + phosphate ⇌ H(+) + guanosine 3'-diphosphate 5'-triphosphate + H2O  (intracellular)
   Genes: OCO_10540 or OCO_45500

71. ATP:GTP 3'-diphosphotransferase (MNXR55610_i), EC 2.7.6.5
   H(+) + AMP + guanosine 3'-diphosphate 5'-triphosphate ⇌ ATP + GTP  (intracellular)
   Genes: OCO_32990

72. ATP:dIDP phosphotransferase (MNXR55758_i), EC 2.7.4.6
   dIDP + ATP ⇌ dITP + ADP  (intracellular)
   Genes: OCO_17900

Genes: OCO_30120, OCO_17900, OCO_10430, OCO_38030, OCO_37380, OCO_37460, OCO_45920, OCO_48500, OCO_06540, OCO_06110, OCO_09490, OCO_46860, OCO_09500, OCO_06550, OCO_06160, OCO_06200, OCO_35020, OCO_32320, OCO_42870, OCO_43950, OCO_43960, OCO_00020, OCO_03340, OCO_03440, OCO_04300, OCO_18260, OCO_22490, OCO_29980, OCO_30700, OCO_43230, OCO_46880, OCO_22380, OCO_33000, OCO_41600, OCO_41510, OCO_27030, OCO_42210, OCO_42220, OCO_42140, OCO_04440, OCO_32330, OCO_10540, OCO_45500, OCO_32990, OCO_12330, OCO_15350, OCO_15360, OCO_12320, OCO_20860, OCO_23630, OCO_06280, OCO_06290, OCO_06500, OCO_10490, OCO_16220, OCO_20260, OCO_29130, OCO_41090, OCO_41080, OCO_43190